1496.3131.PATRIC.KEGGprot.bhi (csbl/cdifficile_diet_interactions): Terpenoid backbone biosynthesis
Organism: an organism or community that the file does not name
15 reactions and 14 genes.
The model file names no subsystems; reactions are grouped by the subsystem or pathway that their identifiers have in BiGG, VMH, KEGG or MetaCyc, so a group may be only a fragment of its pathway.
Identifiers like cdc:CD196_1994 are KEGG genes, often of other species, which seem to stand in for this genome's matching genes.

reaction | equation | compartment | EC | gene rule | PMID
rxn19646_c: 1-Deoxy-D-xylulose-5-phosphate isomeroreductase | NADP + 2-C-methyl-D-erythritol4-phosphate <=> NADPH + H+ + 1-deoxy-D-xylulose5-phosphate | cytosol | 1.1.1.267 | cdc:CD196_1994 or psim:KR76_10670 | -
rxn27525_c: Cdp-Me Kinase | 4--cytidine5-diphospho-2-C-methyl-D-erythritol + ATP <=> 2-phospho-4--cytidine5-diphospho-2-C-methyl-D-erythritol + ADP + H+ | cytosol | 2.7.1.148 | cdf:CD630_35660 | -
rxn28646_c: 2-C-methyl-D-erythritol 2,4-cyclodiphosphate synthase | 2-C-methyl-D-erythritol2-4-cyclodiphosphate + CMP => 2-phospho-4--cytidine5-diphospho-2-C-methyl-D-erythritol | cytosol | 4.6.1.12 | cdc:CD196_0049 | -
rxn32619_c: (E)-4-hydroxy-3-methylbut-2-en-1-yl-diphosphate:oxidized ferredoxin | 2 H+ + 2-C-methyl-D-erythritol2-4-cyclodiphosphate + 2 Reducedferredoxin <=> H2O + 1-Hydroxy-2-methyl-2-butenyl 4-diphosphate + 2 Oxidizedferredoxin | cytosol | 1.17.7.1 | cdc:CD196_1992 | -
rxn26481_c: (E)-4-hydroxy-3-methylbut-2-en-1-yl diphosphate reductase | 1-Hydroxy-2-methyl-2-butenyl 4-diphosphate + NADH + H+ => H2O + NAD + DMAPP | cytosol | 1.17.1.2 | sth:STH1670 or tfr:BR63_04245 or cdc:CD196_1738 | -
rxn38135_c: (2E,6E)-farnesyl diphosphate synthetase | DMAPP + Isopentenyldiphosphate => PPi + H+ + Geranyldiphosphate | cytosol | 2.5.1.1 | cdf:CD630_12050 | -
rxn38104_c: (2E,6E)-farnesyl diphosphate synthase | Isopentenyldiphosphate + Geranyldiphosphate => Farnesyldiphosphate + PPi + H+ | cytosol | 2.5.1.10 | cdf:CD630_12050 | -
rxn38099_c: Trans,Trans-Farnesyl-Diphosphate:Isopentenyl-Diphosphate Farnesyltranstransferase | Isopentenyldiphosphate + Farnesyldiphosphate => Geranylgeranyl diphosphate + PPi + H+ | cytosol | 2.5.1.29 | cdf:CD630_12050 | -
rxn29019_c: Heppp Synthase | 4 Isopentenyldiphosphate + Farnesyldiphosphate => all-trans-Heptaprenyl diphosphate + 4 PPi + 4 H+ | cytosol | 2.5.1.30 | cdf:CD630_32720 or sth:STH903 | -
rxn19936_c: Isopentenylpyrophosphate Isomerase | Isopentenyldiphosphate <=> DMAPP | cytosol | 5.3.3.2 | mcol:MCOLE_v1c04920 | -
rxn19956_c: (E)-4-hydroxy-3-methylbut-2-en-1-yl diphosphate reductase | NADPH + H+ + 1-Hydroxy-2-methyl-2-butenyl 4-diphosphate => H2O + NADP + Isopentenyldiphosphate | cytosol | 1.17.1.2 | sth:STH1670 or tfr:BR63_04245 or cdc:CD196_1738 | -
rxn32376_c: Di-Trans,Poly-Cis-Decaprenyl-Diphosphate:Isopentenyl-Diphosphate | trans,trans,cis-Geranylgeranyl diphosphate + 7 Isopentenyldiphosphate => 7 PPi + 7 H+ + Bactoprenyl diphosphate | cytosol | 2.5.1.31 | cdf:CD630_27620 or cdf:CD630_21360 | -
rxn20839_c: Isopentenyl Phosphate Kinase | Isopentenyl phosphate + ATP + H+ <=> ADP + Isopentenyldiphosphate | cytosol | 2.7.4.-, 2.7.4.26 | - | -
rxn01500_c: (R)-Mevalonate:NAD+ oxidoreductase (CoA-acetylating) | Mevalonic acid + 2 NAD + CoA <=> 2 NADH + 2 H+ + HMG-CoA | cytosol | 1.1.1.88 | - | -
rxn01607_c: ATP:(R)-mevalonate 5-phosphotransferase | ATP + Mevalonic acid <=> 5-phosphomevalonate + ADP + H+ | cytosol | 2.7.1.36 | - | -

Genes: cdc:CD196_1994, psim:KR76_10670, cdf:CD630_35660, cdf:CD630_12050, cdf:CD630_32720, sth:STH903, sth:STH1670, tfr:BR63_04245, cdc:CD196_1738, cdc:CD196_0049, cdf:CD630_27620, cdf:CD630_21360, mcol:MCOLE_v1c04920, cdc:CD196_1992